KBase model GCF_000612485.1: Alanine, aspartate and glutamate metabolism
Organism: Bordetella holmesii ATCC 51541
15 reactions and 22 genes.
The model file names no subsystems; reactions are grouped by the subsystem or pathway that their identifiers have in BiGG, VMH, KEGG or MetaCyc, so a group may be only a fragment of its pathway.

1. (S)-1-pyrroline-5-carboxylate:NAD+ oxidoreductase, EC 1.5.1.12
   2 H2O + NAD + 1-Pyrroline-5-carboxylate <=> NADH + L-Glutamate + H+  (cytosol)
   Genes: D560_RS12320

2. L-glutamine:D-fructose-6-phosphate isomerase (deaminating), EC 2.6.1.16
   L-Glutamine + D-fructose-6-phosphate <=> L-Glutamate + D-Glucosamine phosphate  (cytosol)
   Genes: D560_RS07400

3. L-Glutamate:NAD+ oxidoreductase (deaminating), EC 1.4.1.2, 1.4.1.3, 1.4.1.4
   H2O + NAD + L-Glutamate <=> NADH + NH3 + 2-Oxoglutarate + H+  (cytosol)
   Genes: D560_RS15530

4. 4-Aminobutanoate:2-oxoglutarate aminotransferase, EC 2.6.1.19
   2-Oxoglutarate + GABA <=> L-Glutamate + 4-Oxobutanoate  (cytosol)
   Genes: D560_RS12730

5. L-Glutamate:ammonia ligase (ADP-forming), EC 6.3.1.2
   ATP + NH3 + L-Glutamate => ADP + Phosphate + L-Glutamine + H+  (cytosol)
   Genes: D560_RS16470

6. L-aspartate:L-glutamine amido-ligase (AMP-forming), EC 6.3.5.4
   H2O + ATP + L-Aspartate + L-Glutamine => PPi + AMP + L-Glutamate + 2 H+ + L-Asparagine  (cytosol)
   Genes: D560_RS06715 and D560_RS02175

7. L-Glutamate:NADP+ oxidoreductase (deaminating), EC 1.4.1.3, 1.4.1.4
   H2O + NADP + L-Glutamate <=> NADPH + NH3 + 2-Oxoglutarate + H+  (cytosol)
   Genes: D560_RS08165 and D560_RS15530

8. L-Aspartate:2-oxoglutarate aminotransferase, EC 2.6.1.1
   2-Oxoglutarate + L-Aspartate <=> L-Glutamate + Oxaloacetate  (cytosol)
   Genes: D560_RS17080 and D560_RS14200 and D560_RS09520 and D560_RS06260

9. L-glutamate 1-carboxy-lyase (4-aminobutanoate-forming), EC 4.1.1.15
   L-Glutamate + H+ => CO2 + GABA  (cytosol)
   Genes: D560_RS16160

10. L-Glutamate:NADP+ oxidoreductase (transaminating), EC 1.4.1.13
   NADP + 2 L-Glutamate <=> NADPH + 2-Oxoglutarate + L-Glutamine + H+  (cytosol)
   Genes: D560_RS07235 and D560_RS07230

11. L-Asparagine amidohydrolase, EC 3.5.1.1, 3.5.1.38
   H2O + L-Asparagine => NH3 + L-Aspartate  (cytosol)
   Genes: D560_RS06290

12. L-Citrulline:L-aspartate ligase (AMP-forming), EC 6.3.4.5
   ATP + L-Aspartate + Citrulline <=> PPi + AMP + 2 H+ + L-Argininosuccinate  (cytosol)
   Genes: D560_RS12090

13. 2-(Nomega-L-arginino)succinate arginine-lyase (fumarate-forming), EC 4.3.2.1
   L-Argininosuccinate <=> L-Arginine + Fumarate  (cytosol)
   Genes: D560_RS11150 and D560_RS00790 and D560_RS09340

14. L-Aspartate ammonia-lyase, EC 3.5.1.38, 4.3.1.1
   L-Aspartate <=> NH3 + Fumarate  (cytosol)
   Genes: D560_RS00715

15. Succinate-semialdehyde:NAD+ oxidoreductase, EC 1.2.1.16, 1.2.1.24
   H2O + NAD + 4-Oxobutanoate => NADH + Succinate + 2 H+  (cytosol)
   Genes: D560_RS17585